Methionine and cysteine metabolism in Enterobacter timonensis DSM 101775
Subsystem of AGORA2 Enterobacter timonensis DSM 101775, a genome-scale metabolic model of Enterobacter timonensis DSM 101775, version 2.01. It holds 24 reactions and 26 genes.

1. D-cysteine desulfhydrase, EC 4.4.1.15
   D-Cysteine + H2O => Hydrogen sulfide + Ammonium + Pyruvate  (cytosol)
   Genes: BN3796_RS17065

2. cysteine synthase, EC 2.5.1.47
   O-Acetyl-L-serine + Hydrogen sulfide => Acetate + L-cysteine + H+  (cytosol)
   Genes: BN3796_RS18975 or BN3796_RS19015
   MetaNetX MNXR30965

3. cysteine synthase (Thiosulfate), EC 2.5.1.47
   O-Acetyl-L-serine + Reduced thioredoxin + thiosulfate(2-) <=> Acetate + L-cysteine + H+ + Sulfite + Oxidized thioredoxin  (cytosol)
   Genes: BN3796_RS18975
   MetaNetX MNXR82091

4. Cysteine Transaminase, EC 2.6.1.1, 2.6.1.3
   2-Oxoglutarate + L-cysteine <=> L-glutamate + 3-mercaptopyruvate  (cytosol)
   Genes: BN3796_RS15160 or BN3796_RS09850 or BN3796_RS10235 or BN3796_RS12275
   KEGG R00896; MetaNetX MNXR96990

5. O-Acetyl-L-homoserine succinate-lyase (adding cysteine), EC 2.5.1.48
   O-Acetyl-L-homoserine + L-cysteine => Acetate + L-cystathionine + H+  (cytosol)
   Genes: BN3796_RS00115
   MetaNetX MNXR79604

6. cystathionine b-lyase, EC 4.4.1.8
   L-cystathionine + H2O => L-homocysteine + Ammonium + Pyruvate  (cytosol)
   Genes: BN3796_RS04650
   MetaNetX MNXR93712

7. homocysteine S-methyltransferase, EC 2.1.1.10
   S-Adenosyl-L-methionine + L-homocysteine => S-Adenosyl-L-homocysteine + H+ + L-methionine  (cytosol)
   Genes: BN3796_RS09725
   MetaNetX MNXR2929

8. Methyltransferase, EC 2.1.1.-
   5 Methyltetrahydropteroyltri L glutamate + S-Adenosyl-L-homocysteine + H+ <=> S-Adenosyl-L-methionine + Tetrahydropteroyltri L glutamate  (cytosol)
   Genes: BN3796_RS00640
   MetaNetX MNXR29256

9. S-adenosylhomocysteine nucleosidase reversible, EC 3.2.2.9
   S-Adenosyl-L-homocysteine + H2O <=> Adenine + S-Ribosyl-L-homocysteine  (cytosol)
   Genes: BN3796_RS09145
   MetaNetX MNXR579

10. S-ribosylhomocysteine cleavage enzyme, EC 4.4.1.21
   S-Ribosyl-L-homocysteine => 4,5-dihydroxy-2,3-pentanedione + L-homocysteine  (cytosol)
   Genes: BN3796_RS05815
   MetaNetX MNXR4623

11. Homocysteine Methyltransferase, EC 2.1.1.10
   L-homocysteine + S-Methyl-L-methionine => H+ + 2 L-methionine  (cytosol)
   Genes: BN3796_RS09725
   MetaNetX MNXR2930

12. Methionine Adenosyltransferase, EC 2.5.1.6
   ATP + H2O + L-methionine => S-Adenosyl-L-methionine + phosphate + Diphosphate  (cytosol)
   Genes: BN3796_RS04860
   Rhea 21083; KEGG R00177; MetaNetX MNXR101407

13. 5-MethyltetrahydrofolateL-homocysteine S-methyltransferase, EC 2.1.1.13
   5-Methyltetrahydrofolate + L-homocysteine <=> H+ + L-methionine + 5,6,7,8-Tetrahydrofolate  (cytosol)
   Genes: BN3796_RS02380
   MetaNetX MNXR3495

14. 5 methyltetrahydropteroyltriglutamate homocysteine S methyltransferase, EC 2.1.1.14
   5 Methyltetrahydropteroyltri L glutamate + L-homocysteine => L-methionine + Tetrahydropteroyltri L glutamate  (cytosol)
   Genes: BN3796_RS00640
   MetaNetX MNXR7613

15. O-succinylhomoserine lyase (L-cysteine), EC 2.5.1.48
   L-cysteine + O-Succinyl-L-homoserine => L-cystathionine + H+ + Succinate  (cytosol)
   Genes: BN3796_RS00115

16. O-succinylhomoserine lyase (H2S), irreversible, EC 4.2.99.9
   Hydrogen sulfide + O-Succinyl-L-homoserine => H+ + L-homocysteine + Succinate  (cytosol)
   Genes: BN3796_RS00115
   MetaNetX MNXR32404

17. homoserine O-succinyltransferase, EC 2.3.1.46
   L-homoserine + Succinyl-CoA => CoA + O-Succinyl-L-homoserine  (cytosol)
   Genes: BN3796_RS02355
   MetaNetX MNXR3051

18. O-succinylhomoserine lyase (elimination)
   H2O + O-Succinyl-L-homoserine => 2-Oxobutanoate + H+ + Ammonium + Succinate  (cytosol)
   Genes: BN3796_RS00115

19. L-methionine-S-oxide reductase, EC 1.8.4.13, 1.8.4.14
   L-Methionine Sulfoxide + Reduced thioredoxin => H2O + L-methionine + Oxidized thioredoxin  (cytosol)
   Genes: BN3796_RS02085 or BN3796_RS02085

20. L-methionine-R-sulfoxide reductase, EC 1.8.4.14
   L-methionine-R-sulfoxide + Reduced thioredoxin => H2O + L-methionine + Oxidized thioredoxin  (cytosol)
   Genes: BN3796_RS16520

21. phosphoadenylyl-sulfate reductase (glutaredoxin), EC 1.8.4.8
   glutaredoxin (reduced) + Phosphoadenosine phosphosulfate => glutaredoxin (oxidized) + 2 H+ + adenosine 3,5-bismonophosphate(4-) + Sulfite  (cytosol)
   Genes: BN3796_RS12740 or BN3796_RS01855

22. RE3009C
   Phosphoadenosine phosphosulfate + Reduced thioredoxin => 2 H+ + adenosine 3,5-bismonophosphate(4-) + Sulfite + Oxidized thioredoxin  (cytosol)
   Genes: BN3796_RS05470 or BN3796_RS00855
   MetaNetX MNXR83571

23. serine O-acetyltransferase, EC 2.3.1.30
   Acetyl-CoA + L-serine <=> O-Acetyl-L-serine + CoA  (cytosol)
   Genes: BN3796_RS16705

24. L-Serine Ammonia-Lyase Ec:4.3.1.17
   L-serine => Ammonium + Pyruvate  (cytosol)
   Genes: ((BN3796_RS16415 or BN3796_RS05355) and (BN3796_RS05355 or BN3796_RS16415)) or BN3796_RS00905
   MetaNetX MNXR84190

Genes: BN3796_RS00640, BN3796_RS09145, BN3796_RS17065, BN3796_RS18975, BN3796_RS19015, BN3796_RS15160, BN3796_RS09850, BN3796_RS10235, BN3796_RS12275, BN3796_RS04650, BN3796_RS09725, BN3796_RS02355, BN3796_RS04860, BN3796_RS00115, BN3796_RS02085, BN3796_RS16520, BN3796_RS02380, BN3796_RS12740, BN3796_RS01855, BN3796_RS05470, BN3796_RS00855, BN3796_RS05815, BN3796_RS16705, BN3796_RS16415, BN3796_RS05355, BN3796_RS00905